AGORA2 Escherichia coli KTE82: Purine catabolism
Organism: Escherichia coli KTE82
17 reactions and 25 genes.

reaction | equation | compartment | EC | gene rule | PMID
5aizc decarboxylase | 5-amino-1-(5-phospho-D-ribosyl)imidazole-4-carboxylate + proton → 5-amino-1-(5-phospho-D-ribosyl)imidazole + Carbon dioxide | cytosol | 4.1.1.21 | (WGM_RS21610 and WGM_RS21605) or WGM_RS21610 or WGM_RS21605 | -
5-Hydroxyisourate amidohydrolase | 5-Hydroxyisourate + Water ⇌ 5-Hydroxy-2-oxo-4-ureido-2,5-dihydro-1H-imidazole-5-carboxylate + proton | cytosol | - | WP_000126528.1 or WGM_RS18675 | -
Adenosine Deaminase | Adenosine + Water + proton → Inosine + Ammonium | cytosol | 3.5.4.4 | WP_000567490.1 or WGM_RS15580 | -
Purine-Nucleoside Phosphorylase (Inosine) | Inosine + hydrogenphosphate ⇌ Hypoxanthine + alpha-D-Ribose 1-phosphate | cytosol | 2.4.2.1, 2.4.2.15 | WGM_RS24715 or WP_000224877.1 | -
Purine-Nucleoside Phosphorylase (Deoxyinosine) | Deoxyinosine + hydrogenphosphate ⇌ 2-Deoxy-D-ribose 1-phosphate + Hypoxanthine | cytosol | 2.4.2.1, 2.4.2.4 | WGM_RS24715 or WP_000224877.1 | -
Purine-Nucleoside Phosphorylase (Deoxyadenosine) | 2-deoxyadenosine + hydrogenphosphate ⇌ 2-Deoxy-D-ribose 1-phosphate + Adenine | cytosol | 2.4.2.1 | WGM_RS24715 or WP_000224877.1 | -
Purine-Nucleoside Phosphorylase (Deoxyguanosine) | Deoxyguanosine + hydrogenphosphate ⇌ 2-Deoxy-D-ribose 1-phosphate + Guanine | cytosol | 2.4.2.1, 2.4.2.4 | WGM_RS24715 or WP_000224877.1 | -
Guanine Deaminase | Guanine + Water + proton → Ammonium + Xanthine | cytosol | 3.5.4.3 | (WGM_RS08510 or WP_001377034.1) or (WP_000567490.1 or WGM_RS15580) | -
Xanthine phosphoribosyltransferase, reversible | Diphosphate + Xanthosine 5-phosphate ⇌ 5-Phospho-alpha-D-ribose 1-diphosphate + Xanthine | cytosol | 2.4.2.22, 2.4.2.8 | WGM_RS23895 or WGM_RS23050 or WP_001291990.1 | -
Xanthine:NAD+ Oxidoreductase | Water + Nicotinamide adenine dinucleotide + Xanthine → proton + Nicotinamide adenine dinucleotide - reduced + Urate | cytosol | 1.17.1.4 | WGM_RS22990 or (WGM_RS08585 and WGM_RS08590 and WGM_RS08595) | -
Purine-Nucleoside Phosphorylase (Guanosine) | Guanosine + hydrogenphosphate ⇌ Guanine + alpha-D-Ribose 1-phosphate | cytosol | 2.4.2.1, 2.4.2.15 | WGM_RS24715 or WP_000224877.1 | -
Purine nucleoside:orthophosphate ribosyltransferase | Nebularine + hydrogenphosphate ⇌ Purine + alpha-D-Ribose 1-phosphate | cytosol | - | WP_000224877.1 | -
adenosine hydrolase | Adenosine + Water → Adenine + D-ribose | cytosol | 3.2.2.8 | WGM_RS24350 or WGM_RS11965 | -
allantoinase | Allantoin + Water → allantoate + proton | cytosol | 3.5.2.5 | WGM_RS21660 | -
5-Nucleotidase (IMP) | Water + IMP → Inosine + hydrogenphosphate | cytosol | 3.1.3.5, 3.1.3.99 | WGM_RS21830 or WGM_RS03225 | -
ureidoglycolate dehydrogenase | Nicotinamide adenine dinucleotide + (-)-Ureidoglycolate → proton + Nicotinamide adenine dinucleotide - reduced + Oxalureate | cytosol | 1.1.1.154 | (WP_000214543.1 or WGM_RS21635 or WP_000703947.1) or (WGM_RS21635 or WP_000703947.1 or WP_000214543.1) | -
(S)-urdglyc[c]:nad[c]P+ oxidoreductase | Nicotinamide adenine dinucleotide phosphate + (-)-Ureidoglycolate ⇌ proton + Nicotinamide adenine dinucleotide phosphate - reduced + Oxalureate | cytosol | 1.1.1.154 | (WP_000214543.1 or WP_000703947.1 or WGM_RS21635) or (WGM_RS21635 or WP_000703947.1 or WP_000214543.1) | -